One subsystem of Sphingomonas_sp_MAG_02_testmultiplegenomes (TheMEMOLab/SalmonMicrobialGenomeAtlas_SMGA), a genome-scale metabolic model of an organism or community that the file does not name: 25 reactions and 26 genes.

reaction | equation | compartment | EC | gene rule | PMID
Cobinamide adenyltransferase | ATP + Cobinamide + proton <=> Adenosyl cobinamide + triphosphate(5-) | cytosol | 2.5.1.17 | Sphingomonas_sp._MAG_02__testmultiplegenomes.RAST.CDS.516 or Sphingomonas_sp._MAG_02__testmultiplegenomes.RAST.CDS.2453 or Sphingomonas_sp._MAG_02__testmultiplegenomes.RAST.CDS.2453 | -
Adenosyl cobinamide kinase | Adenosyl cobinamide + ATP => Adenosyl cobinamide phosphate + ADP + proton | cytosol | 2.7.1.156 | Sphingomonas_sp._MAG_02__testmultiplegenomes.RAST.CDS.2450 or Sphingomonas_sp._MAG_02__testmultiplegenomes.RAST.CDS.562 | -
Adenosyl cobinamide phosphate guanyltransferase | Adenosyl cobinamide phosphate + GTP + proton => Adenosine-GDP-cobinamide + Diphosphate | cytosol | 2.7.7.62 | Sphingomonas_sp._MAG_02__testmultiplegenomes.RAST.CDS.2450 or Sphingomonas_sp._MAG_02__testmultiplegenomes.RAST.CDS.562 | -
Adenosylcobalamin 5-phosphate synthase | Adenosine-GDP-cobinamide + N1-(alpha-D-ribosyl)-5,6-dimethylbenzimidazole => Adenosylcobalamin + GMP + proton | cytosol | 2.7.8.26 | Sphingomonas_sp._MAG_02__testmultiplegenomes.RAST.CDS.3323 | -
cob(I)alamin adenosyltransferase | ATP + Cob(I)alamin + proton <=> Adenosylcobalamin + triphosphate(5-) | cytosol | 2.5.1.17 | Sphingomonas_sp._MAG_02__testmultiplegenomes.RAST.CDS.516 or Sphingomonas_sp._MAG_02__testmultiplegenomes.RAST.CDS.2453 | -
Adenosyl cobinamide kinase (GTP) | Adenosyl cobinamide + GTP => Adenosyl cobinamide phosphate + GDP + proton | cytosol | - | Sphingomonas_sp._MAG_02__testmultiplegenomes.RAST.CDS.562 or Sphingomonas_sp._MAG_02__testmultiplegenomes.RAST.CDS.2450 | -
Oxygen Independent coproporphyrinogen-III oxidase | 2 S-Adenosyl-L-methionine + Coproporphyrinogen III => 2 Carbon dioxide + 2 5-Deoxyadenosine + 2 L-methionine + Protoporphyrinogen IX | cytosol | 1.3.98.3, 1.3.99.22 | - | -
cob(I)yrinic acid a,c-diamide adenosyltransferase | ATP + Cob(I)yrinate a,c diamide + proton => Adenosyl cobyrinate diamide + triphosphate(5-) | cytosol | 2.5.1.17 | Sphingomonas_sp._MAG_02__testmultiplegenomes.RAST.CDS.516 or Sphingomonas_sp._MAG_02__testmultiplegenomes.RAST.CDS.2453 | -
adenosylcobyric acid synthase (glutamine-hydrolysing) | Adenosyl cobyrinate diamide + 4 ATP + 4 L-glutamine + 4 Water => adenosyl-cobyric acid + 4 ADP + 4 L-glutamate + 4 proton + 4 hydrogenphosphate | cytosol | 6.3.5.10 | Sphingomonas_sp._MAG_02__testmultiplegenomes.RAST.CDS.3325 | -
adenosylcobinamide-phosphate synthase | adenosyl-cobyric acid + 1-Aminopropan-2-ol + ATP => Adenosyl cobinamide + ADP + proton + hydrogenphosphate | cytosol | 6.3.1.10 | Sphingomonas_sp._MAG_02__testmultiplegenomes.RAST.CDS.2457 | -
adenosylcobinamide-phosphate synthase | adenosyl-cobyric acid + D-1-Aminopropan-2-ol O-phosphate + ATP => Adenosyl cobinamide phosphate + ADP + proton + hydrogenphosphate | cytosol | 6.3.1.10 | Sphingomonas_sp._MAG_02__testmultiplegenomes.RAST.CDS.2457 | -
precorrin-3B C17-methyltransferase | S-Adenosyl-L-methionine + Precorrin 3B => S-Adenosyl-L-homocysteine + 3 proton + Precorrin 4 | cytosol | 2.1.1.131 | Sphingomonas_sp._MAG_02__testmultiplegenomes.RAST.CDS.1250 | -
S adenosyl L methionine precorrin 1 C methyltransferase | S-Adenosyl-L-methionine + Precorrin 1 <=> S-Adenosyl-L-homocysteine + dihydrosirohydrochlorin | cytosol | - | Sphingomonas_sp._MAG_02__testmultiplegenomes.RAST.CDS.2716 or Sphingomonas_sp._MAG_02__testmultiplegenomes.RAST.CDS.3189 or Sphingomonas_sp._MAG_02__testmultiplegenomes.RAST.CDS.1028 or Sphingomonas_sp._MAG_02__testmultiplegenomes.RAST.CDS.1039 | -
S adenosyl L methionine uroporphyrinogen III C methyltransferase | S-Adenosyl-L-methionine + Uroporphyrinogen III <=> S-Adenosyl-L-homocysteine + proton + Precorrin 1 | cytosol | - | Sphingomonas_sp._MAG_02__testmultiplegenomes.RAST.CDS.2716 or Sphingomonas_sp._MAG_02__testmultiplegenomes.RAST.CDS.3189 or Sphingomonas_sp._MAG_02__testmultiplegenomes.RAST.CDS.1028 or Sphingomonas_sp._MAG_02__testmultiplegenomes.RAST.CDS.1039 | -
precorrin-2 C20-methyltransferase | S-Adenosyl-L-methionine + dihydrosirohydrochlorin => S-Adenosyl-L-homocysteine + proton + Precorrin 3 A | cytosol | 2.1.1.130 | Sphingomonas_sp._MAG_02__testmultiplegenomes.RAST.CDS.1251 | -
sirohydrochlorin dehydrogenase (NAD) | dihydrosirohydrochlorin + Nicotinamide adenine dinucleotide => proton + Nicotinamide adenine dinucleotide - reduced + sirohydrochlorin | cytosol | 1.3.1.76 | Sphingomonas_sp._MAG_02__testmultiplegenomes.RAST.CDS.2716 | -
sirohydrochlorin ferrochelatase | Fe2+ + sirohydrochlorin => 3 proton + Siroheme | cytosol | 4.99.1.4 | Sphingomonas_sp._MAG_02__testmultiplegenomes.RAST.CDS.2716 | -
precorrin-4 C11-methyltransferase | S-Adenosyl-L-methionine + Precorrin 4 => S-Adenosyl-L-homocysteine + proton + Precorrin 5 | cytosol | 2.1.1.133 | Sphingomonas_sp._MAG_02__testmultiplegenomes.RAST.CDS.193 | -
Precorrin 5 <=> Precorrin 6X | S-Adenosyl-L-methionine + Water + Precorrin 5 => Acetate + S-Adenosyl-L-homocysteine + proton + Precorrin 6A | cytosol | 2.1.1.152 | Sphingomonas_sp._MAG_02__testmultiplegenomes.RAST.CDS.3190 | -
precorrin-6Y C5,15-methyltransferase (decarboxylating) | 2 S-Adenosyl-L-methionine + Precorrin 6B => 2 S-Adenosyl-L-homocysteine + Carbon dioxide + 2 proton + Precorrin 8 | cytosol | 2.1.1.132 | Sphingomonas_sp._MAG_02__testmultiplegenomes.RAST.CDS.195 | -
precorrin-8X methylmutase | proton + Precorrin 8 => Hydrogenobyrinate | cytosol | 5.4.99.61 | Sphingomonas_sp._MAG_02__testmultiplegenomes.RAST.CDS.1252 | -
Coenzyme B12 biosynthesis/Uroporphyrinogen III to Coenzyme B12 | 2 ATP + 2 L-glutamine + 2 Water + Hydrogenobyrinate => 2 ADP + 2 L-glutamate + 2 proton + Hydrogenobyrinate a,c diamide + 2 hydrogenphosphate | cytosol | - | Sphingomonas_sp._MAG_02__testmultiplegenomes.RAST.CDS.231 or Sphingomonas_sp._MAG_02__testmultiplegenomes.RAST.CDS.3188 | -
cobaltochelatase | ATP + Co2+ + Water + Hydrogenobyrinate a,c diamide => ADP + Cob(II)yrinate a,c diamide + 3 proton + hydrogenphosphate | cytosol | 6.6.1.2 | (Sphingomonas_sp._MAG_02__testmultiplegenomes.RAST.CDS.2044 or Sphingomonas_sp._MAG_02__testmultiplegenomes.RAST.CDS.427) or (Sphingomonas_sp._MAG_02__testmultiplegenomes.RAST.CDS.3747 or Sphingomonas_sp._MAG_02__testmultiplegenomes.RAST.CDS.1254) or Sphingomonas_sp._MAG_02__testmultiplegenomes.RAST.CDS.2047 | -
alpha-ribazole 5-phosphate phosphatase | N1-(5-Phospho-alpha-D-ribosyl)-5,6-dimethylbenzimidazole + Water => hydrogenphosphate + N1-(alpha-D-ribosyl)-5,6-dimethylbenzimidazole | cytosol | 3.1.3.73 | Sphingomonas_sp._MAG_02__testmultiplegenomes.RAST.CDS.3322 | -
threonine-phosphate decarboxylase | proton + L-Threonine O-3-phosphate => D-1-Aminopropan-2-ol O-phosphate + Carbon dioxide | cytosol | - | Sphingomonas_sp._MAG_02__testmultiplegenomes.RAST.CDS.2452 | -

Genes: Sphingomonas_sp._MAG_02__testmultiplegenomes.RAST.CDS.2450, Sphingomonas_sp._MAG_02__testmultiplegenomes.RAST.CDS.562, Sphingomonas_sp._MAG_02__testmultiplegenomes.RAST.CDS.2457, Sphingomonas_sp._MAG_02__testmultiplegenomes.RAST.CDS.3325, Sphingomonas_sp._MAG_02__testmultiplegenomes.RAST.CDS.3323, Sphingomonas_sp._MAG_02__testmultiplegenomes.RAST.CDS.516, Sphingomonas_sp._MAG_02__testmultiplegenomes.RAST.CDS.2453, Sphingomonas_sp._MAG_02__testmultiplegenomes.RAST.CDS.231, Sphingomonas_sp._MAG_02__testmultiplegenomes.RAST.CDS.3188, Sphingomonas_sp._MAG_02__testmultiplegenomes.RAST.CDS.2044, Sphingomonas_sp._MAG_02__testmultiplegenomes.RAST.CDS.427, Sphingomonas_sp._MAG_02__testmultiplegenomes.RAST.CDS.3747, Sphingomonas_sp._MAG_02__testmultiplegenomes.RAST.CDS.1254, Sphingomonas_sp._MAG_02__testmultiplegenomes.RAST.CDS.2047, Sphingomonas_sp._MAG_02__testmultiplegenomes.RAST.CDS.2716, Sphingomonas_sp._MAG_02__testmultiplegenomes.RAST.CDS.3189, Sphingomonas_sp._MAG_02__testmultiplegenomes.RAST.CDS.1028, Sphingomonas_sp._MAG_02__testmultiplegenomes.RAST.CDS.1039, Sphingomonas_sp._MAG_02__testmultiplegenomes.RAST.CDS.193, Sphingomonas_sp._MAG_02__testmultiplegenomes.RAST.CDS.1250, Sphingomonas_sp._MAG_02__testmultiplegenomes.RAST.CDS.1251, Sphingomonas_sp._MAG_02__testmultiplegenomes.RAST.CDS.195, Sphingomonas_sp._MAG_02__testmultiplegenomes.RAST.CDS.1252, Sphingomonas_sp._MAG_02__testmultiplegenomes.RAST.CDS.3190, Sphingomonas_sp._MAG_02__testmultiplegenomes.RAST.CDS.3322, Sphingomonas_sp._MAG_02__testmultiplegenomes.RAST.CDS.2452

Subsystem: Vitamin B12 metabolism